Cysteine and methionine metabolism in Paucilactobacillus hokkaidonensis
Subsystem of Lactobacillus hokkaidonensis strain DSM 26202 (Tjmoutinho/Lactobacillus), a genome-scale metabolic model of Paucilactobacillus hokkaidonensis. It holds 14 reactions and 16 genes.
The model file names no subsystems; reactions are grouped by the subsystem or pathway that their identifiers have in BiGG, VMH, KEGG or MetaCyc, so a group may be only a fragment of its pathway.

reaction | equation | compartment | EC | gene rule | PMID
acetyl-CoA:L-serine O-acetyltransferase | Acetyl-CoA + L-Serine -> CoA + O-Acetyl-L-serine | cytosol | 2.3.1.30 | 1193095_._8_._peg_._456 | -
Methylthioadenosine methylthioribohydrolase | H2O + 5-Methylthioadenosine <-> Adenine + 5-Methylthio-D-ribose | cytosol | 3.2.2.16, 3.2.2.9 | 1193095_._8_._peg_._230 and 1193095_._8_._peg_._230 | -
S-Adenosyl-L-homocysteine homocysteinylribohydrolase | H2O + S-Adenosyl-homocysteine <-> Adenine + S-Ribosylhomocysteine | cytosol | 3.2.2.9 | 1193095_._8_._peg_._230 and 1193095_._8_._peg_._230 | -
L-Cysteine hydrogen-sulfide-lyase (deaminating; pyruvate-forming) | H2O + L-Cysteine -> NH3 + Pyruvate + H+ + H2S | cytosol | 4.1.99.1, 4.4.1.1, 4.4.1.28 | 1193095_._8_._peg_._1856 or 1193095_._8_._peg_._455 | -
O4-succinyl-L-homoserine:hydrogen sulfide S-(3-amino-3-carboxypropyl)transferase | H2S + O-Succinyl-L-homoserine -> Succinate + Homocysteine | cytosol | 2.5.1.-, 2.5.1.48 | 1193095_._8_._peg_._1855 or 1193095_._8_._peg_._264 | -
5-Methyltetrahydropteroyltri-L-glutamate:L-homocysteine S-methyltransferase | Homocysteine + 5-Methyltetrahydropteroyltri-L-glutamate <-> L-Methionine + Tetrahydropteroyltri-L-glutamate | cytosol | 2.1.1.14 | 1193095_._8_._peg_._668 | -
ATP:L-methionine S-adenosyltransferase | H2O + ATP + L-Methionine -> Phosphate + PPi + S-Adenosyl-L-methionine + H+ | cytosol | 2.5.1.6 | 1193095_._8_._peg_._2201 | -
2-keto-4-methylthiobutyrate transamination | L-Glutamate + 4-methylthio 2-oxobutyrate <-> 2-Oxoglutarate + L-Methionine | cytosol | 2.6.1.5, 2.6.1.57 | 1193095_._8_._peg_._1846 | -
S-Adenosyl-L-homocysteine hydrolase | H2O + S-Adenosyl-homocysteine <-> Homocysteine + Adenosine | cytosol | 3.3.1.1 | 1193095_._8_._peg_._2016 | -
O-acetyl-L-homoserine:hydrogen sulfide S-(3-amino-3-carboxypropyl)transferase | H2S + O-Acetyl-L-homoserine -> Acetate + Homocysteine | cytosol | 2.5.1.49, 4.2.99.10 | 1193095_._8_._peg_._1855 or 1193095_._8_._peg_._264 | -
Acetyl-CoA:L-homoserine O-acetyltransferase | Acetyl-CoA + L-Homoserine -> CoA + O-Acetyl-L-homoserine | cytosol | 2.3.1.31 | 1193095_._8_._peg_._1117 | -
O-acetyl-L-homoserine acetate-lyase (L-homocysteine forming) | H2S2O3 + O-Acetyl-L-homoserine + trdrd -> Acetate + H+ + Sulfite + Homocysteine + trdox | cytosol | - | 1193095_._8_._peg_._1855 or 1193095_._8_._peg_._264 | -
3-Mercaptolactate:NAD+ oxidoreductase | NAD + 3-Mercaptolactate <-> NADH + H+ + Mercaptopyruvate | cytosol | 1.1.1.27 | 1193095_._8_._peg_._1476 or 1193095_._8_._peg_._1704 or 1193095_._8_._peg_._1705 or 1193095_._8_._peg_._485 | -
Succinyl-CoA:L-homoserine O-succinyltransferase | Succinyl-CoA + L-Homoserine -> CoA + O-Succinyl-L-homoserine | cytosol | 2.3.1.46 | 1193095_._8_._peg_._265 | -

Genes: 1193095_._8_._peg_._456, 1193095_._8_._peg_._230, 1193095_._8_._peg_._1855, 1193095_._8_._peg_._264, 1193095_._8_._peg_._668, 1193095_._8_._peg_._1856, 1193095_._8_._peg_._455, 1193095_._8_._peg_._2201, 1193095_._8_._peg_._1117, 1193095_._8_._peg_._1476, 1193095_._8_._peg_._1704, 1193095_._8_._peg_._1705, 1193095_._8_._peg_._485, 1193095_._8_._peg_._1846, 1193095_._8_._peg_._2016, 1193095_._8_._peg_._265